702439.159 (emmamglass/Bacterial_Pathogens_GENRE_Database): Galactose metabolism
Organism: Prevotella nigrescens F0103
7 reactions and 5 genes.
The model file names no subsystems; reactions are grouped by the subsystem or pathway that their identifiers have in BiGG, VMH, KEGG or MetaCyc, so a group may be only a fragment of its pathway.
Identifiers like bvs:BARVI_07710 are KEGG genes, often of other species, which seem to stand in for this genome's matching genes.

1. 4-epimerase (rxn38829_c), EC 5.1.3.2
   UDP-glucose ⇌ UDP-galactose  (cytosol)
   Genes: mtu:Rv0806c or bvs:BARVI_07710 or pit:PIN17_A1184

2. Galactan Galactohydrolase (rxn07043_c), EC 3.2.1.145, 3.2.1.23
   H2O → beta D-Galactose  (cytosol)
   Genes: lrs:PX52LOC_03356

3. Lactose galactohydrolase (rxn35560_c), EC 3.2.1.108
   beta-Lactose + H2O ⇌ beta D-Galactose + ALPHA-D-GLUCOSE  (cytosol)
   Genes: lrs:PX52LOC_03356

4. CTP:D-Tagatose 6-phosphate 1-phosphotransferase (rxn32803_c), EC 2.7.1.11
   D-Tagatose 6-phosphate + CTP ⇌ D-Tagatose 1,6-biphosphate + H+ + CDP  (cytosol)
   Genes: pit:PIN17_A1726

5. ITP:D-Tagatose 6-phosphate 1-phosphotransferase (rxn32571_c), EC 2.7.1.11
   ITP + D-Tagatose 6-phosphate ⇌ H+ + IDP + D-Tagatose 1,6-biphosphate  (cytosol)
   Genes: pit:PIN17_A1726

6. UTP:D-Tagatose 6-phosphate 1-phosphotransferase (rxn32492_c), EC 2.7.1.11
   UTP + D-Tagatose 6-phosphate ⇌ UDP + H+ + D-Tagatose 1,6-biphosphate  (cytosol)
   Genes: pit:PIN17_A1726

7. ATP:D-tagatose-6-phosphate 1-phosphotransferase (rxn33087_c), EC 2.7.1.11, 2.7.1.144, 2.7.1.56
   ATP + D-Tagatose 6-phosphate ⇌ ADP + H+ + D-Tagatose 1,6-biphosphate  (cytosol)
   Genes: pit:PIN17_A1726